One subsystem of AGORA2 Clostridium bolteae 90B8, a genome-scale metabolic model of Clostridium bolteae 90B8, version 2.01: 4 reactions and 5 genes.

- Chloramphenicol + proton + Nicotinamide adenine dinucleotide phosphate - reduced ⇌ Water + Nicotinamide adenine dinucleotide phosphate + Nitrosochloramphenicol in the cytosol. Chloramphenicol Microbiota nitroreduction, encoded by 997897.5.1542.peg or 997897.5.3783.peg or 997897.5.5127.peg or 997897.5.5156.peg.
- Clonazepam + 3 proton + 3 Nicotinamide adenine dinucleotide phosphate - reduced ⇌ 7-Aminoclonazepam + 2 Water + 3 Nicotinamide adenine dinucleotide phosphate in the cytosol. Clonazepam Microbiota nitroreduction, encoded by 997897.5.1542.peg or 997897.5.3783.peg or 997897.5.5127.peg or 997897.5.5156.peg.
- Gemcitabine + Water + proton → 2,2-Difluorodeoxyuridine + Ammonium in the cytosol. Cytidine Deaminase (Gemcitabine), encoded by 997897.5.3015.peg.
- 3 proton + 3 Nicotinamide adenine dinucleotide phosphate - reduced + Nitrazepam, Benzalin, Neozepam ⇌ 7-Amino Nitrozepam + 2 Water + 3 Nicotinamide adenine dinucleotide phosphate in the cytosol. Nitrazepam Microbiota nitroreduction, encoded by 997897.5.1542.peg or 997897.5.3783.peg or 997897.5.5127.peg or 997897.5.5156.peg.

Genes: 997897.5.1542.peg, 997897.5.3783.peg, 997897.5.5127.peg, 997897.5.5156.peg, 997897.5.3015.peg

Subsystem: Drug metabolism